Tryptophan metabolism in Streptococcus uberis
Subsystem of 1349.246 (emmamglass/ProbioticsAndWomensHealth), a genome-scale metabolic model of Streptococcus uberis. It holds 3 reactions and 6 genes.
The model file names no subsystems; reactions are grouped by the subsystem or pathway that their identifiers have in BiGG, VMH, KEGG or MetaCyc, so a group may be only a fragment of its pathway.
The model names genes by KEGG entries, such as sub:SUB1020. These are probably homologs, not this organism's own genes.

- Indole-3-acetamide + H2O → Indoleacetate + NH3 in the cytosol. Indole Acetamide Hydrolase (EC 3.5.1.4), encoded by sub:SUB1020 or vei:Veis_0353 or fbt:D770_25305 or lagg:B0E33_10030 or sub:SUB1353.
- 2 3-Hydroxyanthranilate + 4 O2 → 2 O2- + Cinnavalininate + 2 H2O2 + 2 H+ in the cytosol. Hydorogen-peroxide:hydrogen-peroxide oxidoreductase (EC 1.11.1.21, 1.11.1.6), encoded by rsa:RSal33209_0845.
- NAD + CoA + 2-Oxoadipate ⇌ Glutaryl-CoA + NADH + CO2 in the cytosol. 2-Oxoadipate Dehydrogenase Complex (EC 1.2.4.2, 1.8.1.4, 2.3.1.61), no gene assigned.